AGORA2 Staphylococcus epidermidis NIHLM031: Fatty acid biosynthesis
Organism: Staphylococcus epidermidis NIHLM031
3 reactions and 3 genes.

1. 3-Hydroxy-OPC4-CoA :NAD+ Oxidoreductase
   3-Hydroxy-OPC4-CoA + NAD+ <-> 3-Oxo-OPC4-CoA + H+ + NADH  (cytosol)
   Genes: HMPREF9980_RS09320 or WP_002500864.1 or HMPREF9980_RS05165

2. 3-Hydroxy-OPC6-CoA:NAD+ Oxidoreductase
   3-Hydroxy-OPC6-CoA + NAD+ <-> 3-Oxo-OPC6-CoA + H+ + NADH  (cytosol)
   Genes: WP_002500864.1 or HMPREF9980_RS09320 or HMPREF9980_RS05165

3. 3-Hydroxy-OPC8-CoA:NAD+ Oxidoreductase
   3-Hydroxy-OPC8-CoA + NAD+ <-> 3-Oxo-OPC8-CoA + H+ + NADH  (cytosol)
   Genes: HMPREF9980_RS09320 or WP_002500864.1 or HMPREF9980_RS05165